Pathway: Biosynthesis of cofactors - Pedobacter paludisoli MW01-1-1
KEGG pathway pedm01240
Organism: Pedobacter paludisoli MW01-1-1 (Prokaryotes > Bacteria > Bacteroidota > Sphingobacteriales)
Genes are placed on KEGG's reference pathway by orthology. The organism may not use every step.
Only part of this genome's gene assignments is listed here.
Class: Pathway map

Reactions:
- L-Glutamate => L-Glutamyl-tRNA(Glu). tRNA(Glu) + L-Glutamate + ATP <=> L-Glutamyl-tRNA(Glu) + Diphosphate + AMP (R05578, EC 6.1.1.17). Catalysed by glutamyl-tRNA synthetase: gltX (ACJVDK_14025).
- L-Glutamyl-tRNA(Glu) => (S)-4-Amino-5-oxopentanoate. L-Glutamyl-tRNA(Glu) + NADPH + H+ <=> (S)-4-Amino-5-oxopentanoate + tRNA(Glu) + NADP+ (R04109, EC 1.2.1.70). Catalysed by glutamyl-tRNA reductase: hemA (ACJVDK_17685).
- Uroporphyrinogen III => Coproporphyrinogen III. Uroporphyrinogen III <=> Coproporphyrinogen III + 4 CO2 (R03197, EC 4.1.1.37). Catalysed by uroporphyrinogen decarboxylase: hemE (ACJVDK_17720).
- Malonyl-[acp] methyl ester => 3-Ketoglutaryl-[acp] methyl ester. Malonyl-[acp] methyl ester + Malonyl-[acyl-carrier protein] <=> 3-Ketoglutaryl-[acp] methyl ester + CO2 + Acyl-carrier protein (R10115, EC 2.3.1.179). Catalysed by 3-oxoacyl-[acyl-carrier-protein] synthase II: fabF (ACJVDK_15820).
- Glutaryl-[acp] methyl ester => 3-Ketopimeloyl-[acp] methyl ester. Glutaryl-[acp] methyl ester + Malonyl-[acyl-carrier protein] <=> 3-Ketopimeloyl-[acp] methyl ester + CO2 + Acyl-carrier protein (R10119, EC 2.3.1.179). Catalysed by 3-oxoacyl-[acyl-carrier-protein] synthase II: fabF.
- L-Tyrosine => Iminoglycine. L-Tyrosine + S-Adenosyl-L-methionine + Reduced acceptor <=> Iminoglycine + 4-Cresol + 5'-Deoxyadenosine + L-Methionine + Acceptor (R10246, EC 4.1.99.19). Catalysed by 2-iminoacetate synthase: thiH (ACJVDK_01070).
- Thiamin monophosphate => Thiamin diphosphate. ATP + Thiamin monophosphate <=> ADP + Thiamin diphosphate (R00617, EC 2.7.4.16). Catalysed by thiamine-monophosphate kinase: thiL (ACJVDK_13640).
- 2-Oxo-3-hydroxy-4-phosphobutanoate <=> O-Phospho-4-hydroxy-L-threonine. O-Phospho-4-hydroxy-L-threonine + 2-Oxoglutarate <=> 2-Oxo-3-hydroxy-4-phosphobutanoate + L-Glutamate (R05085, EC 2.6.1.52). Catalysed by phosphoserine aminotransferase: serC (ACJVDK_05520).
- L-Glutamine => Carbamoyl phosphate. 2 ATP + L-Glutamine + HCO3- + H2O <=> 2 ADP + Orthophosphate + L-Glutamate + Carbamoyl phosphate (R00575, EC 6.3.5.5). Catalysed by carbamoyl-phosphate synthase large subunit: carB (ACJVDK_15410); carbamoyl-phosphate synthase small subunit: carA (ACJVDK_18185).
- Orotate + 5-Phospho-alpha-D-ribose 1-diphosphate => Orotidine 5'-phosphate. Orotidine 5'-phosphate + Diphosphate <=> Orotate + 5-Phospho-alpha-D-ribose 1-diphosphate (R01870, EC 2.4.2.10). Catalysed by orotate phosphoribosyltransferase: pyrE (ACJVDK_06370).
- Iminoaspartate => Quinolinate. Quinolinate + 2 H2O + Orthophosphate <=> Iminoaspartate + Glycerone phosphate (R04292, EC 2.5.1.72). Catalysed by quinolinate synthase: nadA (ACJVDK_13650).
- L-Aspartate => beta-Alanine. L-Aspartate <=> beta-Alanine + CO2 (R00489, EC 4.1.1.11). Catalysed by aspartate 1-decarboxylase: panD (ACJVDK_12265).
- Enzyme N6-(dihydrolipoyl)lysine <=> Enzyme N6-(lipoyl)lysine. Enzyme N6-(dihydrolipoyl)lysine + NAD+ <=> Enzyme N6-(lipoyl)lysine + NADH + H+ (R07618, EC 1.8.1.4). Catalysed by dihydrolipoyl dehydrogenase: lpdA (ACJVDK_02085), lpdA (ACJVDK_10420).
- L-Methionine => S-Adenosyl-L-methionine. Orthophosphate + Diphosphate + S-Adenosyl-L-methionine <=> ATP + L-Methionine + H2O (R00177, EC 2.5.1.6). Catalysed by S-adenosylmethionine synthetase: metK (ACJVDK_14625).
